Organism: Saccharomyces cerevisiae
Category: Metabolite Pathway / Metabolic

Summary:
The biosynthesis of cardiolipin (CL) begins in the endoplasmic reticulum. Glycerone phosphate interacts with an NADPH resulting in the release of NADP and glycerol 3-phosphate. Glycerol 3-phosphate reacts with glycerol-3-phosphate O-acyltransferase resulting in the release of 1-acyl-sn-glycerol 3-phosphate (lysophosphatidic acid or LysoPA). The resulting compound reacts with an acyl-CoA via lysophosphatidate acyltransferase, resulting in the release of a phosphatidic acid (PA or 1,2-diacyl-sn-glycerol 3-phosphate). Phosphatidic acid is transported to the mitochondrial outer membrane. Once in, it gets transported into the mitochondrial inner membrane. The phosphatidic acid reacts with cytidine triphosphate through a phosphatidate cytidyltransferase resulting in the release of a CDP-diacylglycerol (CDP-DG). The resulting compound reacts with a glycerol 3-phosphate through a CDP-diacylglycerol-glycerol-3-phosphate 3-phosphatidyltransferase resulting in the release of cytidine monophosphate and phosphatidylglycerophosphate (PGP). PGP reacts with phosphatidylglycerophosphatase GEP4 resulting in the release of phosphatidylglycerol (PG). PG reacts with a CDP-DG through a cardiolipin synthase resulting in the release of CL and cytidine monophosphate. Cardiolipin remodelling begins with the removal of an acyl chain to form 1-monolysocardiolipin (1-MLCL) via the lipase Cld1p. This is followed by the enzyme Taz1p transferring an acyl chain from a phospholipid (e.g. phosphatidylcholine) to reform cardiolipin.

Proteins:
Glycerol-3-phosphate O-acyltransferase 2 (GPT2, P36148); Glycerol-3-phosphate O-acyltransferase 1 (SCT1, P32784); acyl-CoA:lyso-phospholipid acyltransferase (ALE1, Q08548); Probable 1-acyl-sn-glycerol-3-phosphate acyltransferase (SLC1, P33333); Lipase 4 (TGL4, P36165); Lysophosphatidic acid:oleoyl-CoA acyltransferase 1 (LOA1, Q06508); Lipase 5 (TGL5, Q12043); CDP-diacylglycerol--glycerol-3-phosphate 3-phosphatidyltransferase (PGS1, P25578); Phosphatidate cytidylyltransferase, mitochondrial (TAM41, P53230); Phosphatidylglycerophosphatase GEP4, mitochondrial (GEP4, P38812); Protein UPS1, mitochondrial (UPS1, Q05776); Mitochondrial distribution and morphology protein 34 (MDM34, P53083); Phosphatidate cytidylyltransferase (CDS1, P38221); Mitochondrial distribution and morphology protein 35 (MDM35, O60200); Maintenance of mitochondrial morphology protein 1 (MMM1, P41800); Mitochondrial distribution and morphology protein 10 (MDM10, P18409); Mitochondrial distribution and morphology protein 12 (MDM12, Q92328); Cardiolipin synthase (CMP-forming) (CRD1, Q07560); lipase Cldp1 (CENPK1137D_3078, N1P9W4); transacylase Taz1p (CENPK1137D_1833, N1NWI7)

Metabolites:
(2E)-Hexadecenoyl-CoA; 1-MLCL(0:0/16:0/16:0/16:0); 1-palmitoylglycerol 3-phosphate; 2-MLCL(16:0/16:0/16:0/0:0); CDP-DG(10:0/10:0); CDP-DG(23:1(11Z)/27:1(9Z)); CL(10:0/10:0/23:1(11Z)/27:1(9Z)); Coenzyme A; Cytidine monophosphate; Cytidine triphosphate; Glycerol 3-phosphate; Glycerone phosphate; Hydrogen Ion; NADP; NADPH; PA(10:0/10:0); PG(10:0/10:0); PGP(10:0/10:0); Palmityl-CoA; Phosphate; Pyrophosphate; Water

Reactions and transport:
1. Hydrogen Ion + Glycerone phosphate + NADPH => NADP + Glycerol 3-phosphate
2. (2E)-Hexadecenoyl-CoA + Glycerol 3-phosphate => Coenzyme A + 1-palmitoylglycerol 3-phosphate; enzyme: Glycerol-3-phosphate O-acyltransferase (GPT2, SCT1)
3. Palmityl-CoA + 1-palmitoylglycerol 3-phosphate => Coenzyme A + PA(10:0/10:0); enzyme: oleoyl-CoA: lysophosphatidate acyltransferase (LOA1, ALE1, TGL4, SLC1, TGL5)
4. Transport: PA(10:0/10:0) [Mitochondrial Outer Membrane] => PA(10:0/10:0) [Inner Membrane]; transporter: Ups1/Mdm35p heterodimer (UPS1, MDM35)
5. Transport: PA(10:0/10:0) [Endoplasmic Reticulum] => PA(10:0/10:0) [Mitochondrial Outer Membrane]; transporter: ERMES COMPLEX (MMM1, MDM12, MDM10, MDM34)
6. Cytidine triphosphate + Hydrogen Ion + PA(10:0/10:0) => CDP-DG(10:0/10:0) + Pyrophosphate; enzyme: Phosphatidate cytidylyltransferase (CDS1, TAM41); EC 2.7.7.41
7. CDP-DG(10:0/10:0) + Glycerol 3-phosphate => Cytidine monophosphate + PGP(10:0/10:0) + Hydrogen Ion; enzyme: CDP-diacylglycerol--glycerol-3-phosphate 3-phosphatidyltransferase (PGS1); EC 2.7.8.5
8. PGP(10:0/10:0) + Water => PG(10:0/10:0) + Phosphate; enzyme: Phosphatidylglycerophosphatase GEP4, mitochondrial (GEP4); EC 3.1.3.27
9. PG(10:0/10:0) + CDP-DG(23:1(11Z)/27:1(9Z)) => Cytidine monophosphate + Hydrogen Ion + CL(10:0/10:0/23:1(11Z)/27:1(9Z)); enzyme: Cardiolipin synthase (CMP-forming) (CRD1); EC 2.7.8.41
10. CL(10:0/10:0/23:1(11Z)/27:1(9Z)) => CL(10:0/10:0/23:1(11Z)/27:1(9Z)) (the change is not specified)
11. CL(10:0/10:0/23:1(11Z)/27:1(9Z)) => 1-MLCL(0:0/16:0/16:0/16:0); enzyme: lipase Cldp1 (CENPK1137D_3078)
12. 1-MLCL(0:0/16:0/16:0/16:0) => 2-MLCL(16:0/16:0/16:0/0:0)
13. 2-MLCL(16:0/16:0/16:0/0:0) => 2-MLCL(16:0/16:0/16:0/0:0) (the change is not specified)
14. 2-MLCL(16:0/16:0/16:0/0:0) => CL(10:0/10:0/23:1(11Z)/27:1(9Z)); enzyme: transacylase Taz1p (CENPK1137D_1833)

References:
PMID 8196651, PMID 7961476, PMID 15210723, PMID 7476212, PMID 8789261, PMID 9169874, PMID 11544256, PMID 8196765, PMID 24374639, PMID 7608137, PMID 1332308, PMID 8972579, PMID 8203164

Pathway: Cardiolipin Biosynthesis CL(10:0/10:0/23:1(11Z)/27:1(9Z)) (SMP0002901, PW003699)